Bilophila wadsworthia 3_1_6 (Venkateshwaran-32/microbiome_butyrate_production_research-): Sulfur metabolism
Organism: Bilophila wadsworthia 3_1_6
6 reactions and 6 genes.

reaction | equation | compartment | EC | gene rule | PMID
APSRmq: Adenosine phosphosulfate reductase (Menaquinol) | Menaquinol 8 + Phosphoadenosine phosphosulfate → 2 H+ + Menaquinone 8 + adenosine 3,5-bismonophosphate(4-) + Sulfite | cytoplasm | 1.8.4.8 | 563192.3.peg.235 or 563192.3.peg.3020 | -
TAURPYRAT: Taurine-pyruvate aminotransferase | pyruvate + Taurine → L-alanine + Sulfoacetaldehyde | cytoplasm | 2.6.1.77 | - | -
SACALDACT: Sulfoacetaldehyde acetyltransferase | phosphate + Sulfoacetaldehyde → Acetyl phosphate + H+ + Sulfite | cytoplasm | 2.3.3.15 | - | -
THSr1dmq: Thiosulfate reductase (2-demethylmenaquinone) | 2-Demethylmenaquinol 8 [cytoplasm] + thiosulfate(2-) [extracellular] → 2-Demethylmenaquinone 8 [cytoplasm] + Hydrogen sulfide [extracellular] + Sulfite [extracellular] | several | - | - | -
THSr1mq: Thiosulfate reductase (Menaquinol) | Menaquinol 8 [cytoplasm] + thiosulfate(2-) [extracellular] → Hydrogen sulfide [extracellular] + Menaquinone 8 [cytoplasm] + Sulfite [extracellular] | several | - | - | -
TRDRr: Thioredoxin reductase (EC 1.8.1.9) | H+ + NADPH + Oxidized thioredoxin ⇌ NADP+ + Reduced thioredoxin | cytoplasm | 1.8.1.9 | 563192.3.peg.1556 or 563192.3.peg.158 or 563192.3.peg.4031 or 563192.3.peg.54 | -

Genes: 563192.3.peg.235, 563192.3.peg.3020, 563192.3.peg.1556, 563192.3.peg.158, 563192.3.peg.4031, 563192.3.peg.54